# 2-Oxocarboxylic acid metabolism - Escherichia ruysiae
KEGG pathway eruy01210
Organism: Escherichia ruysiae (Prokaryotes > Bacteria > Enterobacteria > Escherichia)
The steps and any description are KEGG's general ones. This genome's genes are matched to them by orthology.
Class: Pathway map

Valine/isoleucine biosynthesis, pyruvate => valine / 2-oxobutanoate => isoleucine (module M00019, complete in this genome)
1) Pyruvate => (S)-2-Acetolactate. (S)-2-Acetolactate + CO2 <=> 2 Pyruvate (R00226, EC 2.2.1.6). Catalysed by acetolactate synthase I/II/III large subunit: ilvI (OSH18_09235), ilvG (OSH18_12770), ilvB (OSH18_13190); acetolactate synthase I/III small subunit: ilvN (OSH18_09230), ilvN (OSH18_13195); acetolactate synthase II small subunit: ilvM (OSH18_12765).
2) (S)-2-Acetolactate <=> 3-Hydroxy-3-methyl-2-oxobutanoic acid (R05071, EC 1.1.1.86). Catalysed by ketol-acid reductoisomerase: ilvC (OSH18_12740).
3) 3-Hydroxy-3-methyl-2-oxobutanoic acid => (R)-2,3-Dihydroxy-3-methylbutanoate. (R)-2,3-Dihydroxy-3-methylbutanoate + NADP+ <=> 3-Hydroxy-3-methyl-2-oxobutanoic acid + NADPH + H+ (R04440, EC 1.1.1.86). Catalysed by ketol-acid reductoisomerase: ilvC.
Alternative to steps 2-3: (S)-2-Acetolactate => (R)-2,3-Dihydroxy-3-methylbutanoate. (R)-2,3-Dihydroxy-3-methylbutanoate + NADP+ <=> (S)-2-Acetolactate + NADPH + H+ (R04439, EC 1.1.1.86). Catalysed by ketol-acid reductoisomerase: ilvC.
4) (R)-2,3-Dihydroxy-3-methylbutanoate => 3-Methyl-2-oxobutanoic acid. (R)-2,3-Dihydroxy-3-methylbutanoate <=> 3-Methyl-2-oxobutanoic acid + H2O (R04441, EC 4.2.1.9). Catalysed by dihydroxy-acid dehydratase: ilvD (OSH18_12755).
5) 3-Methyl-2-oxobutanoic acid <=> L-Valine. L-Valine + 2-Oxoglutarate <=> 3-Methyl-2-oxobutanoic acid + L-Glutamate (R01214, EC 2.6.1.42). Catalysed by branched-chain amino acid aminotransferase: ilvE (OSH18_12760).
6) New starting compound: 2-Oxobutanoate => (S)-2-Aceto-2-hydroxybutanoate. Pyruvate + 2-Oxobutanoate <=> (S)-2-Aceto-2-hydroxybutanoate + CO2 (R08648, EC 2.2.1.6). Catalysed by acetolactate synthase I/II/III large subunit: ilvI, ilvG, ilvB; acetolactate synthase I/III small subunit: ilvN; acetolactate synthase II small subunit: ilvM.
7) (S)-2-Aceto-2-hydroxybutanoate <=> (R)-3-Hydroxy-3-methyl-2-oxopentanoate (R05069, EC 1.1.1.86). Catalysed by ketol-acid reductoisomerase: ilvC.
8) (R)-3-Hydroxy-3-methyl-2-oxopentanoate => (R)-2,3-Dihydroxy-3-methylpentanoate. (R)-2,3-Dihydroxy-3-methylpentanoate + NADP+ <=> (R)-3-Hydroxy-3-methyl-2-oxopentanoate + NADPH + H+ (R05068, EC 1.1.1.86). Catalysed by ketol-acid reductoisomerase: ilvC.
9) (R)-2,3-Dihydroxy-3-methylpentanoate => (S)-3-Methyl-2-oxopentanoic acid. (R)-2,3-Dihydroxy-3-methylpentanoate <=> (S)-3-Methyl-2-oxopentanoic acid + H2O (R05070, EC 4.2.1.9). Catalysed by dihydroxy-acid dehydratase: ilvD.
10) (S)-3-Methyl-2-oxopentanoic acid <=> L-Isoleucine. L-Isoleucine + 2-Oxoglutarate <=> (S)-3-Methyl-2-oxopentanoic acid + L-Glutamate (R02199, EC 2.6.1.42). Catalysed by branched-chain amino acid aminotransferase: ilvE.

Citrate cycle, first carbon oxidation, oxaloacetate => 2-oxoglutarate (module M00010, complete in this genome)
1) Oxaloacetate + Acetyl-CoA => Citrate. Citrate + CoA <=> Acetyl-CoA + H2O + Oxaloacetate (R00351, EC 2.3.3.1, 2.3.3.5). Catalysed by citrate synthase: gltA (OSH18_06110); 2-methylcitrate synthase: prpC (OSH18_07735).
2) Citrate => Isocitrate. Citrate <=> cis-Aconitate + H2O (R01325, EC 4.2.1.3). Catalysed by aconitate hydratase: acnA (OSH18_01700), OSH18_05860; aconitate hydratase 2 / 2-methylisocitrate dehydratase: acnB (OSH18_09040). Then: Isocitrate <=> cis-Aconitate + H2O (R01900, EC 4.2.1.3). Catalysed by aconitate hydratase: acnA, OSH18_05860; aconitate hydratase 2 / 2-methylisocitrate dehydratase: acnB. Alternatively: Citrate <=> Isocitrate (R01324, EC 4.2.1.3). Catalysed by aconitate hydratase: acnA, OSH18_05860; aconitate hydratase 2 / 2-methylisocitrate dehydratase: acnB.
3) Isocitrate => 2-Oxoglutarate. Isocitrate + NADP+ <=> Oxalosuccinate + NADPH + H+ (R01899, EC 1.1.1.42). Catalysed by isocitrate dehydrogenase: icd (OSH18_04085). Then: Oxalosuccinate <=> 2-Oxoglutarate + CO2 (R00268, EC 1.1.1.42). Catalysed by isocitrate dehydrogenase: icd. Alternatively: Isocitrate + NADP+ <=> 2-Oxoglutarate + CO2 + NADPH + H+ (R00267, EC 1.1.1.42). Catalysed by isocitrate dehydrogenase: icd.

Ornithine biosynthesis, glutamate => ornithine (module M00028, complete in this genome)
1) L-Glutamate => N-Acetyl-L-glutamate. Acetyl-CoA + L-Glutamate <=> CoA + N-Acetyl-L-glutamate (R00259, EC 2.3.1.1). Catalysed by amino-acid N-acetyltransferase: argA (OSH18_17660).
2) N-Acetyl-L-glutamate => N-Acetyl-L-glutamate 5-phosphate. ATP + N-Acetyl-L-glutamate <=> ADP + N-Acetyl-L-glutamate 5-phosphate (R02649, EC 2.7.2.8). Catalysed by acetylglutamate kinase: argB (OSH18_14115).
3) N-Acetyl-L-glutamate 5-phosphate => N-Acetyl-L-glutamate 5-semialdehyde. N-Acetyl-L-glutamate 5-semialdehyde + Orthophosphate + NADP+ <=> N-Acetyl-L-glutamate 5-phosphate + NADPH + H+ (R03443, EC 1.2.1.38). Catalysed by N-acetyl-gamma-glutamyl-phosphate reductase: argC (OSH18_14110).
4) N-Acetyl-L-glutamate 5-semialdehyde => N-Acetylornithine. N-Acetylornithine + 2-Oxoglutarate <=> N-Acetyl-L-glutamate 5-semialdehyde + L-Glutamate (R02283, EC 2.6.1.11). Catalysed by acetylornithine/N-succinyldiaminopimelate aminotransferase: argD (OSH18_10955).
5) N-Acetylornithine => L-Ornithine. N-Acetylornithine + H2O <=> Acetate + L-Ornithine (R00669, EC 3.5.1.16). Catalysed by acetylornithine deacetylase: argE (OSH18_14105).

Leucine biosynthesis, 2-oxoisovalerate => 2-oxoisocaproate (module M00432, complete in this genome)
1) 3-Methyl-2-oxobutanoic acid + Acetyl-CoA => alpha-Isopropylmalate. alpha-Isopropylmalate + CoA <=> Acetyl-CoA + 3-Methyl-2-oxobutanoic acid + H2O (R01213, EC 2.3.3.13). Catalysed by 2-isopropylmalate synthase: leuA (OSH18_09250).
2) alpha-Isopropylmalate => (2R,3S)-3-Isopropylmalate. alpha-Isopropylmalate <=> 2-Isopropylmaleate + H2O (R03968, EC 4.2.1.33). Catalysed by 3-isopropylmalate/(R)-2-methylmalate dehydratase large subunit: leuC (OSH18_09260); 3-isopropylmalate/(R)-2-methylmalate dehydratase small subunit: leuD (OSH18_09265). Then: (2R,3S)-3-Isopropylmalate <=> 2-Isopropylmaleate + H2O (R04001, EC 4.2.1.33). Catalysed by 3-isopropylmalate/(R)-2-methylmalate dehydratase large subunit: leuC; 3-isopropylmalate/(R)-2-methylmalate dehydratase small subunit: leuD.
3) (2R,3S)-3-Isopropylmalate => 4-Methyl-2-oxopentanoate. (2R,3S)-3-Isopropylmalate + NAD+ <=> (2S)-2-Isopropyl-3-oxosuccinate + NADH + H+ (R04426, EC 1.1.1.85). Catalysed by 3-isopropylmalate dehydrogenase: leuB (OSH18_09255). Then: 4-Methyl-2-oxopentanoate + CO2 <=> (2S)-2-Isopropyl-3-oxosuccinate (R01652). Non-enzymatic.

Pyruvate oxidation, pyruvate => acetyl-CoA (module M00307, complete in this genome)
1) Pyruvate + Thiamin diphosphate => 2-(alpha-Hydroxyethyl)thiamine diphosphate. Pyruvate + Thiamin diphosphate <=> 2-(alpha-Hydroxyethyl)thiamine diphosphate + CO2 (R00014, EC 1.2.4.1, 2.2.1.6). Catalysed by pyruvate dehydrogenase E1 component: aceE (OSH18_09060); acetolactate synthase I/II/III large subunit: ilvI, ilvG, ilvB; acetolactate synthase I/III small subunit: ilvN; acetolactate synthase II small subunit: ilvM.
2) 2-(alpha-Hydroxyethyl)thiamine diphosphate + Enzyme N6-(lipoyl)lysine <=> [Dihydrolipoyllysine-residue acetyltransferase] S-acetyldihydrolipoyllysine + Thiamin diphosphate (R03270, EC 1.2.4.1). Catalysed by pyruvate dehydrogenase E1 component: aceE.
3) [Dihydrolipoyllysine-residue acetyltransferase] S-acetyldihydrolipoyllysine => Acetyl-CoA + Enzyme N6-(dihydrolipoyl)lysine. Acetyl-CoA + Enzyme N6-(dihydrolipoyl)lysine <=> CoA + [Dihydrolipoyllysine-residue acetyltransferase] S-acetyldihydrolipoyllysine (R02569, EC 2.3.1.12). Catalysed by pyruvate dehydrogenase E2 component (dihydrolipoyllysine-residue acetyltransferase): aceF (OSH18_09055).
Alternative to steps 1-3: Pyruvate => Acetyl-CoA. Pyruvate + CoA + NAD+ <=> Acetyl-CoA + CO2 + NADH + H+ (R00209, EC 1.2.1.104). Catalysed by pyruvate dehydrogenase E1 component: aceE; dihydrolipoyl dehydrogenase: lpdA (OSH18_09050); pyruvate dehydrogenase E2 component (dihydrolipoyllysine-residue acetyltransferase): aceF. Alternatively: 2 Reduced ferredoxin + Acetyl-CoA + CO2 + 2 H+ <=> 2 Oxidized ferredoxin + Pyruvate + CoA (R01196, EC 1.2.7.1). Catalysed by pyruvate-ferredoxin/flavodoxin oxidoreductase: nifJ (OSH18_02030). Alternatively: Pyruvate + CoA + Oxidized flavodoxin <=> Acetyl-CoA + CO2 + Reduced flavodoxin (R10866, EC 1.2.8.1). Catalysed by pyruvate-ferredoxin/flavodoxin oxidoreductase: nifJ.
4) Enzyme N6-(dihydrolipoyl)lysine => Enzyme N6-(lipoyl)lysine. Enzyme N6-(dihydrolipoyl)lysine + NAD+ <=> Enzyme N6-(lipoyl)lysine + NADH + H+ (R07618, EC 1.8.1.4). Catalysed by dihydrolipoyl dehydrogenase: lpdA.

Isoleucine biosynthesis, pyruvate => 2-oxobutanoate (module M00535, partly present)
1) Pyruvate => (R)-2-Methylmalate. Reaction R07399. No gene is listed for this step.
2) (R)-2-Methylmalate => 2-Methylmaleate. (R)-2-Methylmalate <=> 2-Methylmaleate + H2O (R03896, EC 4.2.1.35). Catalysed by 3-isopropylmalate/(R)-2-methylmalate dehydratase large subunit: leuC; 3-isopropylmalate/(R)-2-methylmalate dehydratase small subunit: leuD.
3) 2-Methylmaleate => D-erythro-3-Methylmalate. 2-Methylmaleate + H2O <=> D-erythro-3-Methylmalate (R03898, EC 4.2.1.35). Catalysed by 3-isopropylmalate/(R)-2-methylmalate dehydratase large subunit: leuC; 3-isopropylmalate/(R)-2-methylmalate dehydratase small subunit: leuD.
4) D-erythro-3-Methylmalate => 2-Oxobutanoate. 2-Oxobutanoate + CO2 + NADH + H+ <=> D-erythro-3-Methylmalate + NAD+ (R00994, EC 1.1.1.85). Catalysed by 3-isopropylmalate dehydrogenase: leuB.

Further reactions
L-Aspartate => 4-Phospho-L-aspartate. ATP + L-Aspartate <=> ADP + 4-Phospho-L-aspartate (R00480, EC 2.7.2.4). Catalysed by aspartate kinase: lysC (OSH18_14565).
4-Phospho-L-aspartate => L-Aspartate 4-semialdehyde. L-Aspartate 4-semialdehyde + Orthophosphate + NADP+ <=> 4-Phospho-L-aspartate + NADPH + H+ (R02291, EC 1.2.1.11). Catalysed by aspartate-semialdehyde dehydrogenase: asd (OSH18_11330).
2-Oxoglutarate <=> L-Glutamate. L-Alanine + 2-Oxoglutarate <=> Pyruvate + L-Glutamate (R00258, EC 2.6.1.2). Catalysed by alanine-synthesizing transaminase: alaA (OSH18_19885).
Links 2-Oxoglutarate + L-Phenylalanine and L-Glutamate + Phenylpyruvate. L-Phenylalanine + 2-Oxoglutarate <=> Phenylpyruvate + L-Glutamate (R00694, EC 2.6.1.1). Catalysed by aspartate aminotransferase: aspC (OSH18_04995).
Links 2-Oxoglutarate + L-Tyrosine and L-Glutamate + 3-(4-Hydroxyphenyl)pyruvate. L-Tyrosine + 2-Oxoglutarate <=> 3-(4-Hydroxyphenyl)pyruvate + L-Glutamate (R00734, EC 2.6.1.1). Catalysed by aspartate aminotransferase: aspC.
2-Oxoglutarate => Succinyl-CoA. 2-Oxoglutarate + CoA + NAD+ <=> Succinyl-CoA + CO2 + NADH + H+ (R08549, EC 1.2.1.105). Catalysed by 2-oxoglutarate dehydrogenase E1 component: sucA (OSH18_06080); dihydrolipoyl dehydrogenase: lpdA; 2-oxoglutarate dehydrogenase E2 component (dihydrolipoamide succinyltransferase): odhB (OSH18_06075).
2-Oxoadipate => Glutaryl-CoA. 2-Oxoadipate + CoA + NAD+ <=> Glutaryl-CoA + CO2 + NADH + H+ (R01933, EC 1.2.1.-). Catalysed by dihydrolipoyl dehydrogenase: lpdA; 2-oxoglutarate dehydrogenase E2 component (dihydrolipoamide succinyltransferase): odhB.
3-Methyl-2-oxobutanoic acid => 2-Methylpropanoyl-CoA. 3-Methyl-2-oxobutanoic acid + CoA + NAD+ <=> 2-Methylpropanoyl-CoA + CO2 + NADH + H+ (R01210, EC 1.2.1.25). Catalysed by dihydrolipoyl dehydrogenase: lpdA.
2-Oxobutanoate <=> (S)-2-Aminobutanoate. (S)-2-Aminobutanoate + 2-Oxoglutarate <=> 2-Oxobutanoate + L-Glutamate (R10991, EC 2.6.1.42). Catalysed by branched-chain amino acid aminotransferase: ilvE.
(S)-3-Methyl-2-oxopentanoic acid => (S)-2-Methylbutanoyl-CoA. (S)-3-Methyl-2-oxopentanoic acid + CoA + NAD+ <=> (S)-2-Methylbutanoyl-CoA + CO2 + NADH + H+ (R03171, EC 1.2.1.25). Catalysed by dihydrolipoyl dehydrogenase: lpdA.
Oxaloacetate <=> L-Aspartate. L-Aspartate + 2-Oxoglutarate <=> Oxaloacetate + L-Glutamate (R00355, EC 2.6.1.1). Catalysed by aspartate aminotransferase: aspC.
alpha-Isopropylmalate => (2R,3S)-3-Isopropylmalate. (2R,3S)-3-Isopropylmalate <=> alpha-Isopropylmalate (R10170, EC 4.2.1.33). Catalysed by 3-isopropylmalate/(R)-2-methylmalate dehydratase large subunit: leuC; 3-isopropylmalate/(R)-2-methylmalate dehydratase small subunit: leuD.
(2R,3S)-3-Isopropylmalate => 4-Methyl-2-oxopentanoate. (2R,3S)-3-Isopropylmalate + NAD+ <=> 4-Methyl-2-oxopentanoate + CO2 + NADH + H+ (R10052, EC 1.1.1.85). Catalysed by 3-isopropylmalate dehydrogenase: leuB.
4-Methyl-2-oxopentanoate <=> L-Leucine. L-Leucine + 2-Oxoglutarate <=> 4-Methyl-2-oxopentanoate + L-Glutamate (R01090, EC 2.6.1.42). Catalysed by branched-chain amino acid aminotransferase: ilvE.
4-Methyl-2-oxopentanoate => 3-Methylbutanoyl-CoA. 4-Methyl-2-oxopentanoate + CoA + NAD+ <=> 3-Methylbutanoyl-CoA + CO2 + NADH + H+ (R01651, EC 1.2.1.25). Catalysed by dihydrolipoyl dehydrogenase: lpdA.
2-(2'-Methylthio)ethylmalic acid <=> 3-(2'-Methylthio)ethylmalic acid (R08620, EC 4.2.1.170). Catalysed by 3-isopropylmalate/(R)-2-methylmalate dehydratase large subunit: leuC.
Links 2-Oxo-5-methylthiopentanoic acid and Homomethionine. 2-Oxo-5-methylthiopentanoic acid + L-Amino acid <=> Homomethionine + 2-Oxo acid (R08622, EC 2.6.1.-). Catalysed by branched-chain amino acid aminotransferase: ilvE.
2-(3'-Methylthio)propylmalic acid <=> 3-(3'-Methylthio)propylmalic acid (R08624, EC 4.2.1.170). Catalysed by 3-isopropylmalate/(R)-2-methylmalate dehydratase large subunit: leuC.
Links 2-Oxo-6-methylthiohexanoic acid and Dihomomethionine. 2-Oxo-6-methylthiohexanoic acid + L-Amino acid <=> Dihomomethionine + 2-Oxo acid (R08626, EC 2.6.1.-). Catalysed by branched-chain amino acid aminotransferase: ilvE.
2-(4'-Methylthio)butylmalic acid <=> 3-(4'-Methylthio)butylmalic acid (R08628, EC 4.2.1.170). Catalysed by 3-isopropylmalate/(R)-2-methylmalate dehydratase large subunit: leuC.
2-(5'-Methylthio)pentylmalic acid <=> 3-(5'-Methylthio)pentylmalic acid (R08634, EC 4.2.1.170). Catalysed by 3-isopropylmalate/(R)-2-methylmalate dehydratase large subunit: leuC.
2-(6'-Methylthio)hexylmalic acid <=> 3-(6'-Methylthio)hexylmalic acid (R08641, EC 4.2.1.170). Catalysed by 3-isopropylmalate/(R)-2-methylmalate dehydratase large subunit: leuC.
2-(7'-Methylthio)heptylmalic acid <=> 3-(7'-Methylthio)heptylmalic acid (R08645, EC 4.2.1.170). Catalysed by 3-isopropylmalate/(R)-2-methylmalate dehydratase large subunit: leuC.

Modules complete in this genome
Valine/isoleucine biosynthesis, pyruvate => valine / 2-oxobutanoate => isoleucine (M00019)
Ornithine biosynthesis, glutamate => ornithine (M00028)
Citrate cycle, first carbon oxidation, oxaloacetate => 2-oxoglutarate (M00010)
Citrate cycle, second carbon oxidation, 2-oxoglutarate => oxaloacetate (M00011)
Leucine biosynthesis, 2-oxoisovalerate => 2-oxoisocaproate (M00432)
Pyruvate oxidation, pyruvate => acetyl-CoA (M00307)
